Phenylalanine metabolism - Serratia plymuthica S13
KEGG pathway sry00360
Organism: Serratia plymuthica S13 (Prokaryotes > Bacteria > Enterobacteria > Serratia)
Genes are placed on KEGG's reference pathway by orthology. The organism may not use every step.
Class: Metabolism > Amino acid metabolism

Phenylacetate degradation, phenylaxetate => acetyl-CoA/succinyl-CoA (module M00878, partly present)
1) Phenylacetic acid => Phenylacetyl-CoA. ATP + Phenylacetic acid + CoA <=> AMP + Diphosphate + Phenylacetyl-CoA (R02539, EC 6.2.1.30). Catalysed by phenylacetate-CoA ligase: M621_15755.
2) Phenylacetyl-CoA => 2-(1,2-Epoxy-1,2-dihydrophenyl)acetyl-CoA. Phenylacetyl-CoA + Oxygen + NADPH + H+ <=> 2-(1,2-Epoxy-1,2-dihydrophenyl)acetyl-CoA + H2O + NADP+ (R09838, EC 1.14.13.149). Catalysed by ring-1,2-phenylacetyl-CoA epoxidase subunit PaaA: paaA (M621_15705); ring-1,2-phenylacetyl-CoA epoxidase subunit PaaB: paaB (M621_15710); ring-1,2-phenylacetyl-CoA epoxidase subunit PaaC: M621_15715; ring-1,2-phenylacetyl-CoA epoxidase subunit PaaD: M621_15720; ring-1,2-phenylacetyl-CoA epoxidase subunit PaaE: M621_15725.
3) 2-(1,2-Epoxy-1,2-dihydrophenyl)acetyl-CoA <=> 2-Oxepin-2(3H)-ylideneacetyl-CoA (R09837, EC 5.3.3.18). Catalysed by 2-(1,2-epoxy-1,2-dihydrophenyl)acetyl-CoA isomerase: M621_15735.
4) 2-Oxepin-2(3H)-ylideneacetyl-CoA => 3-Oxo-5,6-dehydrosuberyl-CoA semialdehyde. 2-Oxepin-2(3H)-ylideneacetyl-CoA + H2O <=> 3-Oxo-5,6-dehydrosuberyl-CoA semialdehyde (R09836, EC 3.3.2.12). Catalysed by oxepin-CoA hydrolase / 3-oxo-5,6-dehydrosuberyl-CoA semialdehyde dehydrogenase: M621_15700.
5) 3-Oxo-5,6-dehydrosuberyl-CoA semialdehyde => 3-Oxo-5,6-dehydrosuberyl-CoA. 3-Oxo-5,6-dehydrosuberyl-CoA semialdehyde + NADP+ + H2O <=> 3-Oxo-5,6-dehydrosuberyl-CoA + NADPH + H+ (R09820, EC 1.2.1.91). Catalysed by oxepin-CoA hydrolase / 3-oxo-5,6-dehydrosuberyl-CoA semialdehyde dehydrogenase: M621_15700.
6) 3-Oxo-5,6-dehydrosuberyl-CoA => 5-Carboxy-2-pentenoyl-CoA. 3-Oxo-5,6-dehydrosuberyl-CoA + CoA <=> 5-Carboxy-2-pentenoyl-CoA + Acetyl-CoA (R09839, EC 2.3.1.223). Catalysed by 2-(1,2-epoxy-1,2-dihydrophenyl)acetyl-CoA isomerase: M621_15735.
7) 5-Carboxy-2-pentenoyl-CoA => (3S)-3-Hydroxyadipyl-CoA. 5-Carboxy-2-pentenoyl-CoA + H2O <=> (3S)-3-Hydroxyadipyl-CoA (R06942, EC 4.2.1.17). Catalysed by enoyl-CoA hydratase: M621_15730.
8) (3S)-3-Hydroxyadipyl-CoA => 3-Oxoadipyl-CoA. (3S)-3-Hydroxyadipyl-CoA + NAD+ <=> 3-Oxoadipyl-CoA + NADH + H+ (R06941, EC 1.1.1.157). Catalysed by 3-hydroxybutyryl-CoA dehydrogenase: M621_09185, M621_15740, M621_16920.
9) 3-Oxoadipyl-CoA => Succinyl-CoA. Reaction R00829. No gene is listed for this step.

Further reactions
  trans-Cinnamate => cis-3-(3-Carboxyethenyl)-3,5-cyclohexadiene-1,2-diol. trans-Cinnamate + Oxygen + NADH + H+ <=> cis-3-(3-Carboxyethenyl)-3,5-cyclohexadiene-1,2-diol + NAD+ (R06783, EC 1.14.12.19). Catalysed by 3-phenylpropionate/trans-cinnamate dioxygenase ferredoxin reductase component: M621_21050.
  2-Hydroxy-6-ketononatrienedioate => 2-Hydroxy-2,4-pentadienoate. 2-Hydroxy-6-ketononatrienedioate + H2O <=> 2-Hydroxy-2,4-pentadienoate + Fumarate (R06789, EC 3.7.1.14). Catalysed by 2-hydroxy-6-oxonona-2,4-dienedioate hydrolase: M621_09840.
  2-Hydroxy-6-oxonona-2,4-diene-1,9-dioate => Succinate + 2-Hydroxy-2,4-pentadienoate. 2-Hydroxy-2,4-pentadienoate + Succinate <=> 2-Hydroxy-6-oxonona-2,4-diene-1,9-dioate + H2O (R02603, EC 3.7.1.14). Catalysed by 2-hydroxy-6-oxonona-2,4-dienedioate hydrolase: M621_09840.
  Phenylpropanoate => cis-3-(Carboxy-ethyl)-3,5-cyclo-hexadiene-1,2-diol. Phenylpropanoate + Oxygen + NADH + H+ <=> cis-3-(Carboxy-ethyl)-3,5-cyclo-hexadiene-1,2-diol + NAD+ (R06782, EC 1.14.12.19). Catalysed by 3-phenylpropionate/trans-cinnamate dioxygenase ferredoxin reductase component: M621_21050.
  Phenylacetyl-CoA => Phenylacetic acid. Phenylacetyl-CoA + H2O <=> Phenylacetic acid + CoA (R09840, EC 3.1.2.-). Catalysed by acyl-CoA thioesterase: M621_15745.
  Phenyllactate <=> Phenylpyruvate. Phenyllactate + NAD+ <=> Phenylpyruvate + NADH + H+ (R01370, EC 1.1.1.237). Catalysed by hydroxycarboxylate dehydrogenase B: M621_10145.
  Phenylpyruvate <=> L-Phenylalanine. L-Phenylalanine + 2-Oxoglutarate <=> Phenylpyruvate + L-Glutamate (R00694, EC 2.6.1.1, 2.6.1.57, 2.6.1.9). Catalysed by aspartate aminotransferase: M621_08850; histidinol-phosphate aminotransferase: M621_08275, M621_10460; aromatic-amino-acid transaminase: M621_15795, M621_23220.
  D-Phenylalanine => Phenylpyruvate. D-Phenylalanine + H2O + Quinone <=> Phenylpyruvate + Ammonia + Hydroquinone (R01374, EC 1.4.5.1). Catalysed by D-amino-acid dehydrogenase: M621_14125.
  Phenylacetaldehyde <=> Phenylacetic acid. Phenylacetaldehyde + NAD+ + H2O <=> Phenylacetic acid + NADH + H+ (R02536, EC 1.2.1.39). Catalysed by phenylacetaldehyde dehydrogenase: M621_04610.
  2-Phenylacetamide => Phenylacetic acid. 2-Phenylacetamide + H2O <=> Phenylacetic acid + Ammonia (R02540, EC 3.5.1.4). Catalysed by amidase: M621_16755.
  L-Phenylalanine => N-Acetyl-L-phenylalanine. Acetyl-CoA + L-Phenylalanine <=> CoA + N-Acetyl-L-phenylalanine (R00693, EC 2.3.1.53). Catalysed by L-phenylalanine/L-methionine N-acetyltransferase: M621_24250.
  L-Phenylalanine => 2-Phenylacetamide. L-Phenylalanine + Oxygen <=> 2-Phenylacetamide + CO2 (R00698, EC 1.11.1.21). Catalysed by catalase-peroxidase: M621_16825.
  Phenyllactate <=> Phenylpyruvate. Phenyllactate + NADP+ <=> Phenylpyruvate + NADPH + H+ (R01371, EC 1.1.1.237). Catalysed by hydroxycarboxylate dehydrogenase B: M621_10145.
